One subsystem of AGORA2 Achromobacter xylosoxidans NBRC 15126, a genome-scale metabolic model of Achromobacter xylosoxidans NBRC 15126, version 2.01: 19 reactions and 44 genes.

- ATP + 5-Phospho-alpha-D-ribose 1-diphosphate => Diphosphate + 1-(5-Phosphoribosyl)-ATP in the cytosol. ATP phosphoribosyltransferase (EC 2.4.2.17), encoded by g.208127.CDS.431 or (g.208127.CDS.2833 and unknown gene).
- H2O + 1-(5-Phosphoribosyl)-ATP => H+ + Diphosphate + 1-(5-Phosphoribosyl)-AMP in the cytosol. phosphoribosyl-ATP pyrophosphatase (EC 3.6.1.31), encoded by g.208127.CDS.618 and g.208127.CDS.400.
- H2O + 1-(5-Phosphoribosyl)-AMP => 1-(5-Phosphoribosyl)-5-[(5-phosphoribosylamino)methylideneamino]imidazole-4-carboxamide in the cytosol. phosphoribosyl-AMP cyclohydrolase (EC 3.5.4.19), encoded by (g.208127.CDS.618 and g.208127.CDS.400) or (g.208127.CDS.3567 or g.208127.CDS.235).
- 1-(5-Phosphoribosyl)-5-[(5-phosphoribosylamino)methylideneamino]imidazole-4-carboxamide <=> 5-[(5-phospho-1-deoxyribulos-1-ylamino)methylideneamino]-1-(5-phosphoribosyl)imidazole-4-carboxamide in the cytosol. 1-(5-phosphoribosyl)-5-[(5-phosphoribosylamino)methylideneamino)imidazole-4-carboxamide isomerase (EC 5.3.1.16), encoded by g.208127.CDS.784.
- L-glutamine + 5-[(5-phospho-1-deoxyribulos-1-ylamino)methylideneamino]-1-(5-phosphoribosyl)imidazole-4-carboxamide => 5-Amino-1-(5-Phospho-D-ribosyl)imidazole-4-carboxamide + D-erythro-1-(Imidazol-4-yl)glycerol 3-phosphate + L-glutamate + H+ in the cytosol. Imidazole-glycerol-3-phosphate synthase (EC 2.4.2.-), encoded by (g.208127.CDS.243 and g.208127.CDS.841) or g.208127.CDS.3860.
- D-erythro-1-(Imidazol-4-yl)glycerol 3-phosphate => H2O + 3-(Imidazol-4-yl)-2-oxopropyl phosphate in the cytosol. imidazoleglycerol-phosphate dehydratase (EC 4.2.1.19), encoded by g.208127.CDS.498.
- 2-Oxoglutarate + L-Histidinol phosphate <=> L-glutamate + 3-(Imidazol-4-yl)-2-oxopropyl phosphate in the cytosol. Histidinol-phosphate aminotransferase (EC 2.6.1.9), encoded by (g.208127.CDS.2782 or g.208127.CDS.496 or g.208127.CDS.1610) and (g.208127.CDS.1094 or g.208127.CDS.1610).
- H2O + N-Formyl-L-glutamate <=> Formate + L-glutamate in the cytosol. Nforglu[c] amidohydrolase (EC 3.5.1.68), encoded by g.208127.CDS.2074.
- H2O + L-Histidinol phosphate => L-Histidinol + phosphate in the cytosol. histidinol-phosphatase (EC 3.1.3.15), encoded by g.208127.CDS.706.
- H2O + L-Histidinol + 2 NAD+ => 3 H+ + L-histidine + 2 NADH in the cytosol. histidinol dehydrogenase (EC 1.1.1.23), encoded by g.208127.CDS.359.
- L-histidine => Ammonium + Urocanate in the cytosol. Histidase (EC 4.3.1.3), encoded by g.208127.CDS.787 or g.208127.CDS.5376.
- H2O + Urocanate => 4-Imidazolone-5-propanoate in the cytosol. Urocanase (EC 4.2.1.49), encoded by (g.208127.CDS.521 or g.208127.CDS.5447) or (g.208127.CDS.3815 or g.208127.CDS.1363 or g.208127.CDS.5195 or g.208127.CDS.5952 or g.208127.CDS.1753 or g.208127.CDS.4352 or g.208127.CDS.5340 or g.208127.CDS.5714).
- 4-Imidazolone-5-propanoate + H2O => N-Formimidoyl-L-glutamate + H+ in the cytosol. Imidazolonepropionase (EC 3.5.2.7), encoded by g.208127.CDS.399 or g.208127.CDS.2859.
- N-Formimidoyl-L-glutamate + H2O + H+ => Formamide + L-glutamate in the cytosol. formimidoylglutamase (EC 3.5.3.8), encoded by g.208127.CDS.2398 or g.208127.CDS.1764.
- H+ + L-histidine => CO2 + Histamine in the cytosol. Histidine Decarboxylase (EC 4.1.1.22, 4.1.1.28), encoded by g.208127.CDS.5136.
- L-Histidinol + NAD+ <=> H+ + L-Histidinal + NADH in the cytosol. L-histidinol:NAD+ oxidoreductase, encoded by g.208127.CDS.359 or g.208127.CDS.359.
- H2O + L-Histidinal + NAD+ => 2 H+ + L-histidine + NADH in the cytosol. L-histidinal:NAD+ oxidoreductase, encoded by g.208127.CDS.359 or g.208127.CDS.359.
- H2O + imidazole-4-acetaldehyde + NAD+ => 2 H+ + imidazol-4-ylacetate + NADH in the cytosol. Imidazole Acetaldeyde Dehydrogenase (EC 1.2.1.3), encoded by g.208127.CDS.28 or g.208127.CDS.5981 or g.208127.CDS.2846 or g.208127.CDS.5375 or g.208127.CDS.2011.
- H2O + Indole-3-acetamide => indole-3-acetate + Ammonium in the cytosol. iad[c] amidohydrolase (EC 3.5.1.4), encoded by (g.208127.CDS.485 or g.208127.CDS.3218) or (g.208127.CDS.4290 or g.208127.CDS.289).

Genes: g.208127.CDS.431, g.208127.CDS.2833, g.208127.CDS.2398, g.208127.CDS.1764, g.208127.CDS.787, g.208127.CDS.5376, g.208127.CDS.5136, g.208127.CDS.359, g.208127.CDS.706, g.208127.CDS.2782, g.208127.CDS.496, g.208127.CDS.1610, g.208127.CDS.1094, g.208127.CDS.243, g.208127.CDS.841, g.208127.CDS.3860, g.208127.CDS.498, g.208127.CDS.28, g.208127.CDS.5981, g.208127.CDS.2846, g.208127.CDS.5375, g.208127.CDS.2011, g.208127.CDS.485, g.208127.CDS.3218, g.208127.CDS.4290, g.208127.CDS.289, g.208127.CDS.399, g.208127.CDS.2859, g.208127.CDS.2074, g.208127.CDS.618, g.208127.CDS.400, g.208127.CDS.3567, g.208127.CDS.235, g.208127.CDS.784, g.208127.CDS.521, g.208127.CDS.5447, g.208127.CDS.3815, g.208127.CDS.1363, g.208127.CDS.5195, g.208127.CDS.5952, g.208127.CDS.1753, g.208127.CDS.4352, g.208127.CDS.5340, g.208127.CDS.5714

Subsystem: Histidine metabolism